Cell Envelope Biosynthesis, Cellulose Metabolism in an organism or community that the file does not name
Subsystem of lane122s000531_bin.1.o (franciscozorrilla/soil_auxo), a genome-scale metabolic model of an organism or community that the file does not name. It holds 3 reactions.
The model file names no subsystems; reactions are grouped by the subsystem or pathway that their identifiers have in BiGG, VMH, KEGG or MetaCyc, so a group may be only a fragment of its pathway.

1. Cellulose synthase  UDP forming (CELLS)
   H2O [cytosol] + 4 UDPglucose [cytosol] => Cellulose (n=4 repeating units) [periplasm] + 4 H+ [cytosol] + 4 UDP [cytosol]

2. Endo 1 4 D glucanase cellolose (CELASEpp)
   Cellulose (n=4 repeating units) + H2O => 2 Cellobiose  (periplasm)

3. Beta glucosidase  periplasmic (BGLApp)
   Cellobiose + H2O => 2 D-Glucose  (periplasm)